1759399.3 (emmamglass/PATHGENN), a genome-scale metabolic model of Streptococcus sp. A12: subsystems with one or two reactions
The model file names no subsystems; reactions are grouped by the subsystem or pathway that their identifiers have in BiGG, VMH, KEGG or MetaCyc, so a group may be only a fragment of its pathway.
Identifiers like ert:EUR_22340 are KEGG genes, often of other species, which seem to stand in for this genome's matching genes.

- ATP + L-Glutamine + Glu-tRNA(Gln) + H2O <=> ADP + L-Glutamate + Gln-tRNA(Gln) + Phosphate + H+ in the cytosol. Glu-Trna(Gln):L-Glutamine Amido-Ligase(Adp-Forming) (EC 6.3.5.7), encoded by ert:EUR_22340 or ste:STER_1592 or stra:ATM98_05000 or stra:ATM98_05005 or era:ERE_19120.
- Asn-tRNA(Asn) + ADP + Phosphate + L-Glutamate + 2 H+ <=> Asp-tRNA(Asn) + H2O + ATP + L-Glutamine in the cytosol. Asp-tRNA(Asn):L-glutamine amido-ligase (ADP-forming) (EC 6.3.5.6), encoded by ert:EUR_22340 or ste:STER_1592 or stra:ATM98_05000 or stra:ATM98_05005 or era:ERE_19120.
Subsystem: Aminoacyl-tRNA biosynthesis

- 3-Hydroxypropanoyl-CoA <=> Acrylyl-CoA + H2O in the cytosol. 3-Hydroxypropionyl-CoA hydro-lyase (EC 4.2.1.116, 4.2.1.17), encoded by dex:HWD60_13890.
Subsystem: beta-Alanine metabolism

- 3-Hydroxybutanoyl-CoA <=> H2O + Crotonyl-CoA in the cytosol. Atech2 (EC 4.2.1.119, 4.2.1.17, 4.2.1.55), encoded by dex:HWD60_13890.
Subsystem: unsaturated, even numbered fatty acid beta-oxidation

- Phosphoenolpyruvate + Glycerone => Pyruvate + Glycerone-phosphate in the cytosol. Phosphoenolpyruvate:glycerone phosphotransferase (EC 2.7.1.121), encoded by cai:Caci_1098 or rhr:CKA34_20025 or aey:CDG81_05295.
Subsystem: glycerol degradation V

- GM2 + H2O <=> N-Acetyl-beta-D-galactosamine + GM3 in the cytosol. N-Acetyl-D-galactosaminyl-(N-acetylneuraminyl)-D-galactosyl-D- glucosylceramide N-acetylhexosaminohydrolase (EC 3.2.1.52), encoded by sgw:D7D53_08765 or stra:ATM98_07875 or sgw:D7D53_00670 or fbe:FF125_09250 or stra:ATM98_08375 or koa:H3L93_07785.
Subsystem: Glycosphingolipid biosynthesis - ganglio series

- cis-3-Chloro-2-propene-1-ol + NAD <=> cis-3-Chloroallyl aldehyde + NADH + H+ in the cytosol. cis-3-Chloro-2-propene-1-ol:NAD+ oxidoreductase (EC 1.1.1.1), encoded by stra:ATM98_08870 or std:SPPN_10495 or lpl:lp_0082 or ski:D7D50_08870 or stra:ATM98_07295.
Subsystem: Chloroalkane and chloroalkene degradation

- (2-Naphthyl)methanol + NAD <=> 2-Naphthaldehyde + NADH + H+ in the cytosol. Alcohol:Nad+ Oxidoreductase (EC 1.1.1.1), encoded by stra:ATM98_08870 or std:SPPN_10495 or lpl:lp_0082 or ski:D7D50_08870 or stra:ATM98_07295.
- 1-Naphthalenemethanol + NAD <=> 1-Naphthaldehyde + NADH + H+ in the cytosol. 1-Hydroxymethylnaphthalene:Nad+ Oxidoreductase (EC 1.1.1.1), encoded by stra:ATM98_08870 or std:SPPN_10495 or lpl:lp_0082 or ski:D7D50_08870 or stra:ATM98_07295.
Subsystem: Naphthalene degradation

- 3,4-Dihydroxymandelaldehyde + NADH + H+ <=> 3,4-Dihydroxyphenylethyleneglycol + NAD in the cytosol. 3,4-Dihydroxyphenylglycolaldehyde Reductase (EC 1.1.1.1), encoded by stra:ATM98_08870 or std:SPPN_10495 or lpl:lp_0082 or ski:D7D50_08870 or stra:ATM98_07295.
Subsystem: Tyrosine metabolism

- UDP-N-acetylglucosamine + Undecaprenylphosphate <=> Undecaprenyl diphospho N-acetyl-glucosamine + UMP in the cytosol. Udp-N-Acetyl-D-Glucosamine:Undecaprenyl-Phosphate N-Acetyl-D-Glucosamine Phosphotransferase (EC 2.7.8.33), encoded by stra:ATM98_08680.
Subsystem: enterobacterial common antigen biosynthesis

- NAD + FMNH2 <=> NADH + FMN + H+ in the cytosol. FMNH2:NAD+ oxidoreductase (EC 1.5.1.-, 1.5.1.29, 1.5.1.39), encoded by lpw:LpgJCM5343_16810 or ljo:LJ_0548.
- NADPH + FMN + H+ <=> NADP + FMNH2 in the cytosol. FMN reductase (EC 1.5.1.-, 1.5.1.29, 1.5.1.38), encoded by ocn:CUC15_14970 or pbv:AR543_04585.
Subsystem: Butirosin and neomycin biosynthesis

- Chloroacetic acid + H2O <=> Cl- + Glycolate + H+ in the cytosol. Chloroacetic acid halidohydrolase (EC 3.8.1.2, 3.8.1.3), encoded by esi:Exig_0162 or lagl:BEN83_04405.
- 4-Chlorocatechol + O2 => 5-Chloro-2-hydroxymuconic semialdehyde + H+ in the cytosol. rxn03706 (EC 1.13.11.2), encoded by stra:ATM98_03690 or strn:SNAG_0120 or esg:EsVE80_04130.
Subsystem: Chlorocyclohexane and chlorobenzene degradation

- ATP + Acetate <=> Acetylphosphate + ADP in the cytosol. Acetate Kinase (Ec:2.7.2.1) (EC 2.7.2.15), encoded by stra:ATM98_07980 or achr:C2U31_11105.
- Phosphate + Acetyl-CoA <=> CoA + Acetylphosphate in the cytosol. Acetyl-Coa:Phosphate Acetyltransferase (EC 2.3.1.8), encoded by stra:ATM98_02300.
Subsystem: Taurine and hypotaurine metabolism

- 15(S)-HPETE + 2 GSH => Oxidized glutathione + 15(S)-HETE + H2O in the cytosol. Glutathione: 15-HPETE oxidoreductase (EC 1.11.1.9), encoded by stra:ATM98_05825 or orh:Ornrh_0264.
- 5(S)-HPETE + 2 GSH => 5-HETE + H2O + Oxidized glutathione in the cytosol. Glutathione: 5-HPETE oxidoreductase (EC 1.11.1.9), encoded by stra:ATM98_05825 or orh:Ornrh_0264.
Subsystem: Arachidonic acid metabolism

- GDP-mannose + Dolichyl phosphate + H+ <=> Dolichyl phosphate D-mannose + GDP in the cytosol. GDPmannose:dolichyl-phosphate O-beta-D-mannosyltransferase (EC 2.4.1.83), encoded by kbs:EPA93_22615 or mag:amb1082 or fnu:FN1094.
Subsystem: N-Glycan biosynthesis

- O-Acetyl-L-serine + Selenide <=> Selenocysteine + Acetate in the cytosol. O3-Acetyl-L-serine acetate-lyase (adding hydrogen sulfide) (EC 2.5.1.47), encoded by stra:ATM98_00085.
Subsystem: superpathway of seleno-compound metabolism

- Molybdate + 5'-O-{[({[(5aR,8R,9aR)-2-amino-4-oxo-6-sulfanyl-7-sulfido-3,5,5a,8,9a,10-hexahydro-4H-pyrano[3,2-g]pteridin-8-yl]methoxy}phosphinato)oxy]phosphinato}adenosine + H+ <=> Mo-molybdopterin + H2O + AMP in the cytosol. Adenylyl-Molybdopterin:Molybdate Molybdate Transferase (Amp-Forming) (EC 2.10.1.1), encoded by iva:Isova_2221 or aai:AARI_04680.
Subsystem: molybdenum cofactor biosynthesis

- (R)-Lipoic acid + ATP => PPi + Lipoyl-AMP in the cytosol. ATP:lipoate adenylyltransferase (EC 2.7.7.63), encoded by stra:ATM98_02445.
- Lipoyl-AMP + Apoprotein <=> Protein N6-(lipoyl)lysine + AMP + 2 H+ in the cytosol. rxn07585 (EC 2.7.7.63), encoded by stra:ATM98_02445.
Subsystem: Lipoic acid metabolism

- 3-Vinylcatechol + O2 => 2-Hydroxy-6-oxoocta-2,4,7-trienoate + H+ in the cytosol. rxn03704 (EC 1.13.11.2), encoded by stra:ATM98_03690 or strn:SNAG_0120 or esg:EsVE80_04130.
- Acrylamide + H2O => Acrylate + NH3 in the cytosol. Acrylamidase (EC 3.5.1.4), encoded by vei:Veis_0353 or lagg:B0E33_10030.
Subsystem: Styrene degradation

- L-Malate <=> H2O + Fumarate in the cytosol. Fumarate Hydratase (EC 4.2.1.2), encoded by ccv:CCV52592_0433.
Subsystem: Citrate cycle (TCA cycle)

- UTP + Glucose-1-phosphate <=> UDP-glucose + PPi in the cytosol. GALU (EC 2.7.7.9), encoded by stra:ATM98_06245.
Subsystem: Pentose and glucuronate interconversions

- NAD + CoA + Pyruvate <=> NADH + CO2 + Acetyl-CoA in the cytosol. Pyruvate Dehydrogenase (EC 1.2.1.-, 1.2.1.M10, 1.2.4.1), encoded by stra:ATM98_02425 or sig:N596_02425 or stra:ATM98_02440 or stra:ATM98_02435.
Subsystem: pyruvate fermentation to acetate and lactate I

- Aminofructose 6-phosphate + ribose-5-phosphate <=> Iminoerythrose 4-phosphate + Sedoheptulose7-phosphate in the cytosol. 1-deoxy-1-imino-D-erythrose 4-phosphate synthase (EC 2.2.1.1), encoded by apv:Apar_0129.
Subsystem: Biosynthesis of ansamycins

- 5-Hydroxyferuloyl-CoA + S-Adenosyl-L-methionine <=> Sinapoyl-CoA + S-Adenosyl-homocysteine + H+ in the cytosol. S-Adenosyl-L-Methionine:Caffeoyl-Coa 3-O-Methyltransferase (EC 2.1.1.104), encoded by bce:BC4378.
- beta-D-Glucosyl-2-coumarinate + H2O <=> 2-Coumarinate + beta-D-Glucose in the cytosol. Beta-D-Glucosyl-2-Coumarinate Glucohydrolase (EC 3.2.1.21), encoded by now:GBF35_11770.
Subsystem: Phenylpropanoid biosynthesis

- Acetoacetyl-CoA + H2O + Acetyl-CoA => HMG-CoA + CoA + H+ in the cytosol. Hydroxymethylglutaryl Coa Synthase, Mitochondrial (EC 2.3.3.10, 4.1.3.5), encoded by stra:ATM98_05870.
Subsystem: Synthesis and degradation of ketone bodies

- 3-Oxostearoyl-CoA + NADPH + H+ <=> 3-Hydroxystearoyl-CoA + NADP in the cytosol. rxn07573 (EC 1.1.1.-), encoded by stra:ATM98_00630 or stra:ATM98_08810.
Subsystem: Biosynthesis of unsaturated fatty acids

- BIOT + ATP => Biotinyl-5-AMP + PPi in the cytosol. Biotin:CoA ligase (AMP-forming) (EC 6.2.1.11, 6.3.4.10, 6.3.4.11), encoded by wci:WS105_0555 or stra:ATM98_01550.
- Apo-[carboxylase] + Biotinyl-5-AMP <=> AMP + 2 H+ + Holo-[carboxylase] in the cytosol. Biotinyl-5'-AMP:apo-[carboxylase] ligase (AMP-forming) (EC 6.3.4.10, 6.3.4.11, 6.3.4.15), encoded by wci:WS105_0555 or stra:ATM98_01550.
Subsystem: Biotin metabolism

- NAD + CoA + 2-Oxoglutarate <=> NADH + CO2 + Succinyl-CoA in the cytosol. 2-Oxoglutarate dehydrogenase complex (EC 1.2.1.M9, 1.2.4.2, 1.8.1.4), encoded by stra:ATM98_02440.
Subsystem: superpathway of cytosolic glycolysis (plants), pyruvate dehydrogenase and TCA cycle

- H+ + H2CO3 <=> H2O + CO2 in the cytosol. Carbonic acid hydro-lyase (EC 4.2.1.1), encoded by stra:ATM98_06200.
Subsystem: cyanate degradation

- H2O + (R)-Prunasin <=> Mandelonitrile + ALPHA-D-GLUCOSE in the cytosol. (R)-Prunasin beta-D-glucohydrolase (EC 3.2.1.118), encoded by now:GBF35_11770.
- (R)-Prunasin + ALPHA-D-GLUCOSE <=> (R)-Amygdalin + H2O in the cytosol. amygdalin beta-glucosidase (EC 3.2.1.117), encoded by now:GBF35_11770.
Subsystem: Cyanoamino acid metabolism

- 3-Ketolactose + H2O <=> 3-Keto-beta-D-galactose + beta-D-Glucose in the cytosol. 3-Ketolactose Hydrolase (EC 3.2.1.23), encoded by stra:ATM98_06370.
Subsystem: lactose degradation II

- Cephalosporin C + H2O <=> Deacetylcephalosporin C + Acetate + H+ in the cytosol. Cephalosporin-C acetylhdrolase (EC 3.1.1.41), encoded by stra:ATM98_02470.
Subsystem: Penicillin and cephalosporin biosynthesis

- Demethylphosphinothricin + Acetyl-CoA <=> N-Adpt + CoA + H+ in the cytosol. acetyl-CoA:demethylphosphinothricin N-acetyltransferase (EC 2.3.1.-, 2.3.1.183), encoded by ag:CAA35093.
Subsystem: Phosphonate and phosphinate metabolism

- Estrone 3-sulfate + H2O => Estrone + Sulfate + H+ in the cytosol. Estrone 3-sulfate sulfohydrolase (EC 3.1.6.1, 3.1.6.2), encoded by vir:X953_15095.
Subsystem: Steroid hormone biosynthesis

- UDP-2,3-bis(3-hydroxytetradecanoyl)glucosamine + Lipid X <=> Lipid A disaccharide + UDP in the cytosol. Udp-2,3-Bis(3-Hydroxytetradecanoyl)Glucosamine:2,3-Bis-(3-Hydroxytetradecanoyl)-Alpha-D-Glucosaminyl-1-Phosphate 2,3-Bis(3-Hydroxytetradecanoyl)-Glucosaminyltransferase (EC 2.4.1.182), encoded by bacc:BRDCF_p905.
- KDO + CTP => CMP-KDO + PPi + H+ in the cytosol. CTP:3-deoxy-D-manno-octulosonate cytidylyltransferase (EC 2.7.7.38), encoded by lyj:FKV23_08795.
Subsystem: Lipopolysaccharide biosynthesis

- N-Cyclohexylformamide + H+ <=> Cyclohexyl isocyanide + H2O in the cytosol. N-cyclohexylformamide hydro-lyase (EC 4.2.1.103), encoded by stra:ATM98_05325.
- 2-Oxepanone + H2O => 6-Hydroxyhexanoate + H+ in the cytosol. epsilon-Caprolactone lactonohydrolase (EC 3.1.1.-, 3.1.1.17), encoded by lmoi:VV02_08280.
Subsystem: Caprolactam degradation

- (4S,7R)-4-Isopropenyl-7-methyl-2-oxo-oxepanone + H2O => (3S)-6-Hydroxy-3-isopropenyl-heptanoate + H+ in the cytosol. 4-isopropenyl-7-methyloxepan-2-one lactonohydrolase (EC 3.1.1.83), encoded by lmoi:VV02_08280.
Subsystem: Limonene and pinene degradation

- 2 Fe2+ [extracellular] => 2 Fe2+ [cytosol]. RXN-9458.ce, no gene assigned.
Subsystem: iron reduction and absorption

- Pyruvate + L-Aspartate4-semialdehyde => Dihydrodipicolinate + 2 H2O + H+ in the cytosol. L-Aspartate-4-Semialdehyde Hydro-Lyase (Adding Pyruvate And Cyclizing) (EC 4.2.1.52), no gene assigned.
Subsystem: L-lysine biosynthesis I

- Isopentenyldiphosphate + Farnesyldiphosphate => trans,trans,cis-Geranylgeranyl diphosphate + PPi + H+ in the cytosol. Farnesyl Diphosphate:Isopentenyl Diphosphate Farnesyl Cistransferase (EC 2.5.1.-), no gene assigned.
Subsystem: rubber biosynthesis

- p-Hydroxybenzaldehyde + H2O + NAD => NADH + 2 H+ + 4-Hydroxybenzoate in the cytosol. 4-hydroxybenzaldehyde:NAD+ oxidoreductase (EC 1.2.1.28, 1.2.1.64), no gene assigned.
Subsystem: Toluene degradation

- Undecaprenyl diphospho N-acetyl-glucosamine + UDP-N-acetyl-D-mannosamine => N-Acetyl-beta-D-mannosaminyl-1,4-N-acetyl-D- glucosaminyldiphosphoundecaprenol + UDP in the cytosol. Udp-N-Acetyl-D-Mannosamine:N-Acetyl-Beta-D-Glucosaminyldiphosphoundecaprenol Beta-1,4-N-Acetylmannosaminyltransferase (EC 2.4.1.187), no gene assigned.
Subsystem: poly(ribitol phosphate) wall teichoic acid biosynthesis I (B. subtilis)

- Phosphate + Phenol => H2O + Phenylphosphate in the cytosol. phenol kinase, no gene assigned.
Subsystem: anaerobic aromatic compound degradation (Thauera aromatica)

- NADPH + H+ + (2E)-Hexadecenoyl-[acp] => NADP + Palmitoyl-ACP in the cytosol. Trans Hexadecenoyl-[Acp] Reductase (Nadph, B-Specific) (EC 1.3.1.10, 1.3.1.39), no gene assigned.
Subsystem: palmitate biosynthesis I (animals and fungi)

- L-Alanine [extracellular] => L-Alanine [cytosol]. L-alanine transport via diffusion (extracellular to periplasm), no gene assigned.
- L-Aspartate [extracellular] => L-Aspartate [cytosol]. L-aspartate transport via diffusion (extracellular to periplasm), no gene assigned.
Subsystem: C4 photosynthetic carbon assimilation cycle, NAD-ME type